Chlorocyclohexane and chlorobenzene degradation in Mycobacterium kubicae
Subsystem of 120959.22 (emmamglass/ProbioticsAndWomensHealth), a genome-scale metabolic model of Mycobacterium kubicae. It holds 13 reactions and 29 genes.
The model file names no subsystems; reactions are grouped by the subsystem or pathway that their identifiers have in BiGG, VMH, KEGG or MetaCyc, so a group may be only a fragment of its pathway.
Identifiers like spe:Spro_0243 are KEGG genes, often of other species, which seem to stand in for this genome's matching genes.

1. 4-carboxymethylenebut-2-en-4-olide lactonohydrolase, EC 3.1.1.45
   trans-4-Carboxymethylenebut-2-en-4-olide + H2O <=> Maleylacetate + H+  (cytosol)
   Genes: spe:Spro_0243 or dpg:DESPIGER_0862 or mfj:MFLOJ_51790 or fri:FraEuI1c_3748 or mfj:MFLOJ_05630 or arh:AHiyo8_61620 or kal:KALB_5842 or mmi:MMAR_1955 or tpx:Turpa_0281 or mcx:BN42_30358 or mshg:MSG_03966

2. 4-Carboxymethylenebut-2-en-4-olide lactonohydrolase, EC 3.1.1.45
   4-Carboxymethylenebut-2-en-4-olide + H2O <=> H+ + Maleylacetate  (cytosol)
   Genes: spe:Spro_0243 or dpg:DESPIGER_0862 or mfj:MFLOJ_51790 or fri:FraEuI1c_3748 or mfj:MFLOJ_05630 or arh:AHiyo8_61620 or kal:KALB_5842 or mmi:MMAR_1955 or tpx:Turpa_0281 or mcx:BN42_30358 or mshg:MSG_03966

3. 4-carboxymethylenebut-2-en-4-olide lactonohydrolase, EC 3.1.1.45
   2,5-Dichloro-carboxymethylenebut-2-en-4-olide + H2O => 2,5-Dichloro-4-oxohex-2-enedioate + H+  (cytosol)
   Genes: spe:Spro_0243 or dpg:DESPIGER_0862 or mfj:MFLOJ_51790 or fri:FraEuI1c_3748 or mfj:MFLOJ_05630 or arh:AHiyo8_61620 or kal:KALB_5842 or mmi:MMAR_1955 or tpx:Turpa_0281 or mcx:BN42_30358 or mshg:MSG_03966

4. 2,3,5-trichlorodienelactone lactonohydrolase, EC 3.1.1.45
   2,3,5-Trichlorodienelactone + H2O => 2,3,5-Trichloromaleylacetate + H+  (cytosol)
   Genes: spe:Spro_0243 or dpg:DESPIGER_0862 or mfj:MFLOJ_51790 or fri:FraEuI1c_3748 or mfj:MFLOJ_05630 or arh:AHiyo8_61620 or kal:KALB_5842 or mmi:MMAR_1955 or tpx:Turpa_0281 or mcx:BN42_30358 or mshg:MSG_03966

5. Protoanemonin lactonohydrolase, EC 3.1.1.45
   Protoanemonin + H2O <=> cis-Acetylacrylate + H+  (cytosol)
   Genes: spe:Spro_0243 or dpg:DESPIGER_0862 or mfj:MFLOJ_51790 or fri:FraEuI1c_3748 or mfj:MFLOJ_05630 or arh:AHiyo8_61620 or kal:KALB_5842 or mmi:MMAR_1955 or tpx:Turpa_0281 or mcx:BN42_30358 or mshg:MSG_03966

6. Chloroacetic acid halidohydrolase, EC 3.8.1.2, 3.8.1.3
   H2O + Chloroacetic acid <=> H+ + Cl- + Glycolate  (cytosol)
   Genes: mff:MFFC18_14860 or mfj:MFLOJ_42220 or bcn:Bcen_1492 or mwa:E4K62_15830 or mmal:CKJ54_00640 or actw:F7P10_23695

7. LINB2-RXN, EC 3.8.1.5
   2,4,5-Trichloro-2,5-cyclohexadiene-1-ol + H2O <=> 2,5-Dichloro-2,5-cyclohexadiene-1,4-diol + H+ + Cl-  (cytosol)
   Genes: samy:DB32_007926 or bsol:FSW04_09560 or mdx:BTO20_17135 or rey:O5Y_05410 or mfj:MFLOJ_07610 or msd:MYSTI_07500 or mict:FIU95_07325 or mhad:B586_11785 or mrh:MycrhN_3875

8. 1,3,4,6-Tetrachloro-1,4-cyclohexadiene chlorohydrolase, EC 3.8.1.5
   1,3,4,6-Tetrachloro-1,4-cyclohexadiene + H2O <=> H+ + Cl- + 2,4,5-Trichloro-2,5-cyclohexadiene-1-ol  (cytosol)
   Genes: samy:DB32_007926 or bsol:FSW04_09560 or mdx:BTO20_17135 or rey:O5Y_05410 or mfj:MFLOJ_07610 or msd:MYSTI_07500 or mict:FIU95_07325 or mhad:B586_11785 or mrh:MycrhN_3875

9. beta-hexachlorocyclohexane halidohydrolase, EC 3.8.1.5
   beta-BHC + H2O <=> beta-2,3,4,5,6-Pentachlorocyclohexanol + H+ + Cl-  (cytosol)
   Genes: samy:DB32_007926 or bsol:FSW04_09560 or mdx:BTO20_17135 or rey:O5Y_05410 or mfj:MFLOJ_07610 or msd:MYSTI_07500 or mict:FIU95_07325 or mhad:B586_11785 or mrh:MycrhN_3875

10. beta-2,3,4,5,6-Pentachlorocyclohexanol halidohydrolase, EC 3.8.1.5
   H2O + beta-2,3,4,5,6-Pentachlorocyclohexanol <=> beta-2,3,5,6-Tetrachloro-1,4-cyclohexanediol + H+ + Cl-  (cytosol)
   Genes: samy:DB32_007926 or bsol:FSW04_09560 or mdx:BTO20_17135 or rey:O5Y_05410 or mfj:MFLOJ_07610 or msd:MYSTI_07500 or mict:FIU95_07325 or mhad:B586_11785 or mrh:MycrhN_3875

11. 4-Chlorophenol,Nadph:Oxygen Oxidoreductase (6-Hydroxylating), EC 1.14.13.-, 1.14.13.20, 1.14.13.7
   p-Chlorophenol + NADPH + O2 + H+ => H2O + NADP + 4-Chlorocatechol  (cytosol)
   Genes: scl:sce6695

12. rxn03706, EC 1.13.11.2
   4-Chlorocatechol + O2 => 5-Chloro-2-hydroxymuconic semialdehyde + H+  (cytosol)
   Genes: ppz:H045_07765 or fam:OYT1_ch0909

13. 2,4-dichlorophenol,NADPH:oxygen oxidoreductase(6-hydroxylating), EC 1.14.13.20
   2,4-Dichlorophenol + NADPH + O2 + H+ => 3,5-Dichlorocatechol + H2O + NADP  (cytosol)
   Genes: scl:sce6695